Path2Models BMID000000141680: Valine, leucine and isoleucine degradation
Organism: Magnetospirillum magneticum (strain AMB-1 / ATCC 700264)
29 reactions and 36 genes.
The model assigns no subsystems; reactions are grouped by the KEGG pathway of their KEGG reaction, so a group may be only a fragment of its pathway. Arrows are two-way because the pipeline did not curate directions.

- CoA + acetoacetyl-CoA(4-) <=> 2 acetyl-CoA(4-) in the intracellular. Acetyl-CoA:acetyl-CoA C-acetyltransferase (EC 2.3.1.16, 2.3.1.9), encoded by amb0842 or amb2595 or amb3598.
- acetoacetate + acetyl-CoA(4-) <=> (3S)-3-hydroxy-3-methylglutaryl-CoA(5-) in the intracellular. (S)-3-hydroxy-3-methylglutaryl-CoA acetoacetate-lyase (acetyl-CoA-forming) (EC 4.1.3.4), encoded by amb0673.
- H2O + 3-methylglutaconyl-CoA <=> (3S)-3-hydroxy-3-methylglutaryl-CoA(5-) in the intracellular. (S)-3-Hydroxy-3-methylglutaryl-CoA hydro-lyase (trans-3-methylglutaconyl-CoA-forming) (EC 4.2.1.18), encoded by amb0675.
- H(+) + [Dihydrolipoyllysine-residue (2-methylpropanoyl)transferase] S-(2-methylpropanoyl)dihydrolipoyllysine + Thiamine diphosphate <=> 2-Methyl-1-hydroxypropyl-TPP + Enzyme N6-(lipoyl)lysine in the intracellular. R07600 (EC 1.2.4.4), encoded by amb0073.
- 2 H(+) + 3-methyl-2-oxobutanoate + Thiamine diphosphate <=> CO(2) + 2-Methyl-1-hydroxypropyl-TPP in the intracellular. R07599 (EC 1.2.4.4), encoded by amb0073.
- 2 H(+) + (S)-3-methyl-2-oxovalerate + Thiamine diphosphate <=> CO(2) + 2-Methyl-1-hydroxybutyl-TPP in the intracellular. R07603 (EC 1.2.4.4), encoded by amb0073 or amb2321 or amb3963.
- H(+) + [Dihydrolipoyllysine-residue (2-methylpropanoyl)transferase] S-(2-methylbutanoyl)dihydrolipoyllysine + Thiamine diphosphate <=> 2-Methyl-1-hydroxybutyl-TPP + Enzyme N6-(lipoyl)lysine in the intracellular. R07604 (EC 1.2.4.4), encoded by amb0073 or amb2321 or amb3963.
- H(+) + NADH(2-) + Enzyme N6-(lipoyl)lysine <=> dihydrolipoylprotein + NAD(+) in the intracellular. enzyme N6-(dihydrolipoyl)lysine:NAD+ oxidoreductase (EC 1.8.1.4), encoded by amb2321 or amb3963 or amb2145 or amb2146 or amb3961 or amb3962 or amb0073 or amb2316 or amb2317 or amb2318 or amb1676 or amb1677 or amb1678 or amb1680.
- dihydrolipoylprotein + 2-methylbutanoyl-CoA <=> CoA + [Dihydrolipoyllysine-residue (2-methylpropanoyl)transferase] S-(2-methylbutanoyl)dihydrolipoyllysine in the intracellular. (S)-2-methylbutanoyl-CoA:enzyme N6-(dihydrolipoyl)lysine S-(2-methylbutanoyl)transferase (EC 2.3.1.168), encoded by amb0073 or amb2321 or amb3963.
- 3-hydroxy-2-isobutyrate + NAD(+) <=> H(+) + NADH(2-) + (S)-methylmalonate semialdehyde in the intracellular. 3-Hydroxy-2-methylpropanoate:NAD+ oxidoreductase (EC 1.1.1.31, 1.1.1.35), encoded by amb3587 or MetaCyc_GJNU_3630_MONOMER.
- 2-oxoglutarate + (S)-3-aminoisobutyric acid zwitterion <=> L-glutamate + (S)-methylmalonate semialdehyde in the intracellular. L-3-amino-isobutanoate:2-oxoglutarate aminotransferase (EC 2.6.1.22), encoded by MetaCyc_GJNU_317_MONOMER.
- 3-methyl-2-oxobutanoate + L-glutamate <=> L-valine zwitterion + 2-oxoglutarate in the intracellular. L-Valine:2-oxoglutarate aminotransferase (EC 2.6.1.42, 2.6.1.6), encoded by amb0551 or MetaCyc_GJNU_556_MONOMER.
- 2-oxoglutarate + L-isoleucine zwitterion <=> (S)-3-methyl-2-oxovalerate + L-glutamate in the intracellular. L-Isoleucine:2-oxoglutarate aminotransferase (EC 2.6.1.42, 2.6.1.67), encoded by amb0551 or MetaCyc_GJNU_556_MONOMER.
- H2O + L-isoleucine zwitterion + dioxygen <=> NH4(+) + hydrogen peroxide + (S)-3-methyl-2-oxovalerate in the intracellular. L-Isoleucine:oxygen oxidoreductase (deaminating) (EC 1.4.3.2), encoded by amb0551.
- H(+) + NADH(2-) + NH4(+) + 4-methyl-2-oxopentanoate <=> L-leucine zwitterion + H2O + NAD(+) in the intracellular. L-leucine:NAD+ oxidoreductase (deaminating) (EC 1.4.1.9), encoded by amb0551.
- 4-methyl-2-oxopentanoate + L-glutamate <=> L-leucine zwitterion + 2-oxoglutarate in the intracellular. L-Leucine:2-oxoglutarate aminotransferase (EC 2.6.1.42, 2.6.1.6, 2.6.1.67), encoded by amb0551 or MetaCyc_GJNU_556_MONOMER.
- H(+) + NADH(2-) + NH4(+) + 3-methyl-2-oxobutanoate <=> L-valine zwitterion + H2O + NAD(+) in the intracellular. L-Valine:NAD+ oxidoreductase(deaminating) (EC 1.4.1.23, 1.4.1.9), encoded by amb0551.
- H(+) + [Dihydrolipoyllysine-residue (2-methylpropanoyl)transferase] S-(3-methylbutanoyl)dihydrolipoyllysine + Thiamine diphosphate <=> 3-Methyl-1-hydroxybutyl-TPP + Enzyme N6-(lipoyl)lysine in the intracellular. R07602 (EC 1.2.4.4), encoded by amb0073.
- 2 H(+) + 4-methyl-2-oxopentanoate + Thiamine diphosphate <=> CO(2) + 3-Methyl-1-hydroxybutyl-TPP in the intracellular. R07601 (EC 1.2.4.4), encoded by amb0073.
- H(+) + ADP + phosphate + 3-methylglutaconyl-CoA <=> ATP + 3-methylbut-2-enoyl-CoA + bicarbonate in the intracellular. 3-Methylcrotonoyl-CoA:carbon-dioxide ligase (ADP-forming) (EC 6.4.1.4), encoded by amb0674 or amb0676.
- H(+) + (S)-methylmalonyl-CoA(5-) + ADP + phosphate <=> ATP + bicarbonate + propionyl-CoA(4-) in the intracellular. Propanoyl-CoA:carbon-dioxide ligase (ADP-forming) (EC 6.4.1.3), encoded by amb4242 or amb4243.
- H2O + 3-methylbut-2-enoyl-CoA <=> 3-hydroxyisovaleryl-CoA in the intracellular. 3-Hydroxyisopentyl-CoA hydro-lyase (EC 4.2.1.17), encoded by amb0634 or amb2561 or amb3583.
- H(+) + isovaleryl-CoA + FAD <=> H(+) + FADH2 + 3-methylbut-2-enoyl-CoA in the intracellular. 3-methylbutanoyl-CoA:(acceptor) 2,3-oxidoreductase (EC 1.3.8.4, 1.3.8.7, 1.3.99.10, 1.3.99.3), encoded by amb0677 or amb2588.
- H2O + 2-methylbut-2-enoyl-CoA <=> (2S,3S)-3-hydroxy-2-methylbutanoyl-CoA(4-) in the intracellular. (2S,3S)-3-Hydroxy-2-methylbutanoyl-CoA hydro-liase (EC 4.2.1.17), encoded by amb0634 or amb2561 or amb3583.
- succinyl-CoA(5-) <=> (R)-methylmalonyl-CoA(5-) in the intracellular. (R)-Methylmalonyl-CoA CoA-carbonylmutase (EC 5.4.99.2), encoded by amb4239 or amb4240.
- (R)-methylmalonyl-CoA(5-) <=> (S)-methylmalonyl-CoA(5-) in the intracellular. Methylmalonyl-CoA epimerase (EC 5.1.99.1), encoded by amb2575.
- H2O + methacrylyl-CoA <=> (S)-3-hydroxyisobutyryl-CoA in the intracellular. (S)-3-Hydroxyisobutyryl-CoA hydro-lyase (EC 4.2.1.17), encoded by amb0634 or amb2561 or amb3583.
- AH2 + methacrylyl-CoA <=> isobutyryl-CoA + an oxidized electron acceptor in the intracellular. 2-methylpropanoyl-CoA:(acceptor) 2,3-oxidoreductase (EC 1.3.8.1, 1.3.8.7, 1.3.99.-, 1.3.99.12), encoded by amb2588.
- AH2 + 2-methylbut-2-enoyl-CoA <=> 2-methylbutanoyl-CoA + an oxidized electron acceptor in the intracellular. (S)-2-methylbutanoyl-CoA:acceptor 2,3-oxidoreductase (EC 1.3.8.1, 1.3.8.7, 1.3.99.12, 1.3.99.2, 1.3.99.3), encoded by amb2588.